AGORA2 Escherichia coli PA2: Vitamin B2 metabolism
Organism: Escherichia coli PA2
14 reactions and 13 genes.

- D-ribulose 5-phosphate(2-) => 3,4-dihydroxy-2-butanone 4-phosphate + Formate + proton in the cytosol. 3,4-Dihydroxy-2-butanone-4-phosphate synthase (EC 4.1.99.12), encoded by 1005487.3.3866_6.peg. MetaNetX MNXR26412.
- 4-(1-D-Ribitylamino)-5-aminouracil + 3,4-dihydroxy-2-butanone 4-phosphate => 6,7-Dimethyl-8-(1-D-ribityl)lumazine + 2 Water + hydrogenphosphate in the cytosol. riboflavin synthase (EC 2.5.1.9), encoded by 1005487.3.622_8.peg. MetaNetX MNXR82301.
- 2 6,7-Dimethyl-8-(1-D-ribityl)lumazine => 4-(1-D-Ribitylamino)-5-aminouracil + Riboflavin in the cytosol. riboflavin synthase (EC 2.5.1.9), encoded by 1005487.3.2182_10.peg. MetaNetX MNXR84099.
- ATP + Riboflavin => ADP + FMN + proton in the cytosol. Riboflavin Kinase (EC 2.7.1.26), encoded by 1005487.3.154_19_17.peg. KEGG R00549; MetaNetX MNXR103429.
- ATP + FMN + proton => Flavin adenine dinucleotide oxidized + Diphosphate in the cytosol. FMN Adenylyltransferase (EC 2.7.7.2), encoded by 1005487.3.154_19_17.peg. Rhea 17240; KEGG R00161; MetaNetX MNXR95501.
- FMN + proton + Nicotinamide adenine dinucleotide - reduced => Reduced FMN + Nicotinamide adenine dinucleotide in the cytosol. FMN reductase (EC 1.5.1.29), encoded by ECPA2_RS18485. MetaNetX MNXR69003.
- 2,5-Diamino-6-(ribosylamino)-4-(3H)-pyrimidinone 5-phosphate + Water + proton => 5-Amino-6-(5-phosphoribosylamino)uracil + Ammonium in the cytosol. diaminohydroxyphosphoribosylaminopryrimidine deaminase (25drapp) (EC 3.5.4.26), encoded by 1005487.3.621_2_5.peg.
- 5-Amino-6-(5-phosphoribosylamino)uracil + proton + Nicotinamide adenine dinucleotide phosphate - reduced => 5-Amino-6-(5-phosphoribitylamino)uracil + Nicotinamide adenine dinucleotide phosphate in the cytosol. 5-amino-6-(5-phosphoribosylamino)uracil reductase (EC 1.1.1.193), encoded by 1005487.3.621_2_5.peg. MetaNetX MNXR745.
- 5-Amino-6-(5-phosphoribitylamino)uracil + Water => 4-(1-D-Ribitylamino)-5-aminouracil + hydrogenphosphate in the cytosol. pyrimidine phosphatase (EC 3.1.3.-), no gene assigned. MetaNetX MNXR4352.
- 4 Fe2+ + 4 proton + O2 => 4 Fe3+ + 2 Water in the cytosol. Ferroxidase (EC 1.16.3.1), encoded by ECPA2_RS19195. MetaNetX MNXR2250.
- GTP + 3 Water => 2,5-Diamino-6-hydroxy-4-(5-phosphoribosylamino)-pyrimidine + Formate + 2 proton + Diphosphate in the cytosol. GTP cyclohydrolase II (EC 3.5.4.25), encoded by 1005487.3.1849.peg. MetaNetX MNXR2835.
- 2,5-Diamino-6-hydroxy-4-(5-phosphoribosylamino)-pyrimidine + Water + proton => 5-Amino-6-(5-phosphoribosylamino)uracil + Ammonium in the cytosol. diaminohydroxyphosphoribosylaminopyrimidine deaminase (EC 3.5.4.26), encoded by ECPA2_RS21230 and ECPA2_RS21230. MetaNetX MNXR82287.
- ATP + GTP => AMP + Guanosine 3-diphosphate 5-triphosphate + proton in the cytosol. GTP diphosphokinase (EC 2.7.6.5), encoded by ECPA2_RS07925 or ECPA2_RS03985. MetaNetX MNXR69192.
- Water + NMN => hydrogenphosphate + N-Ribosylnicotinamide in the cytosol. 5-Nucleotidase (dTMP) (EC 3.1.3.35, 3.1.3.5, 3.1.3.89), encoded by ECPA2_RS20895 or ECPA2_RS01710. MetaNetX MNXR15016.

Genes: 1005487.3.621_2_5.peg, 1005487.3.3866_6.peg, ECPA2_RS21230, ECPA2_RS19195, 1005487.3.154_19_17.peg, ECPA2_RS18485, 1005487.3.1849.peg, ECPA2_RS07925, ECPA2_RS03985, ECPA2_RS20895, ECPA2_RS01710, 1005487.3.622_8.peg, 1005487.3.2182_10.peg